bin_003 (David-Lee86/min-com-choc): glutaminyl-tRNAgln biosynthesis via transamidation
Organism: an organism or community that the file does not name
4 reactions.

reaction | equation | compartment | EC | gene rule | PMID
GLUTAMIN-RXN: L-Glutamine amidohydrolase | L-glutamine + H2O => L-glutamate + ammonia + H+ | cytosol | - | - | -
RXN-9386 | a tRNAGln + L-glutamate + ATP => an L-glutamyl-[tRNAGln] + AMP + diphosphate | cytosol | - | - | -
RXN-20082 | ATP + an L-glutamyl-[tRNAGln] => a 5-phosphooxy-L-glutamyl-[tRNAGln] + ADP | cytosol | - | - | -
RXN-20083 | a 5-phosphooxy-L-glutamyl-[tRNAGln] + ammonia => an L-glutaminyl-[tRNAGln] + phosphate | cytosol | - | - | -